Thiamine metabolism in Bifidobacterium animalis subsp. lactis BLC1
Subsystem of Path2Models BMID000000142006, a genome-scale metabolic model of Bifidobacterium animalis subsp. lactis BLC1. It holds 10 reactions and 6 genes.
The model assigns no subsystems; reactions are grouped by the KEGG pathway of their KEGG reaction, so a group may be only a fragment of its pathway. Arrows are two-way because the pipeline did not curate directions.

1. ATP:thiamine-diphosphate phosphotransferase (MNXR55955_i), EC 2.7.4.15, 2.7.6.2
   Thiamin triphosphate + ADP <=> ATP + Thiamine diphosphate  (intracellular)
   Genes: BLC1_1121

2. ATP:thiamine diphosphotransferase (MNXR59170_i), EC 2.7.6.2
   H(+) + AMP + Thiamine diphosphate <=> ATP + Thiamine  (intracellular)
   Genes: BLC1_1121

3. Thiamin hydrolase (MNXR59331_i), EC 3.5.99.2
   H2O + Thiamine <=> H(+) + 4-amino-5-hydroxymethyl-2-methylpyrimidine + 5-(2-hydroxyethyl)-4-methylthiazole  (intracellular)
   Genes: BLC1_0658

4. ATP:4-amino-5-hydroxymethyl-2-methylpyrimidine 5-phosphotransferase (MNXR2985_i), EC 2.7.1.49
   H(+) + ADP + 4-amino-2-methyl-5-phosphonatomethylpyrimidine(2-) <=> ATP + 4-amino-5-hydroxymethyl-2-methylpyrimidine  (intracellular)
   Genes: BLC1_1199

5. ATP:4-methyl-5-(2-hydroxyethyl)-thiazole 2-phosphotransferase (MNXR2946_i), EC 2.7.1.50
   H(+) + ADP + 4-methyl-5-(2-phosphonatooxyethyl)thiazole(2-) <=> ATP + 5-(2-hydroxyethyl)-4-methylthiazole  (intracellular)
   Genes: BLC1_1198

6. Thiamin-triphosphate phosphohydrolase (MNXR55944_i), EC 3.6.1.28
   Thiamin triphosphate + H2O <=> H(+) + Thiamine diphosphate + phosphate  (intracellular)
   Genes: BLC1_1121

7. L-cysteine:[ThiI] sulfurtransferase (MNXR48815_i), EC 2.8.1.7
   L-cysteine zwitterion + [Enzyme]-cysteine <=> L-alanine zwitterion + [Enzyme]-S-sulfanylcysteine  (intracellular)
   Genes: BLC1_0875

8. ATP:4-amino-2-methyl-5-phosphomethylpyrimidine phosphotransferase (MNXR55840_i), EC 2.7.4.7
   2-Methyl-4-amino-5-hydroxymethylpyrimidine diphosphate + ADP <=> ATP + 4-amino-2-methyl-5-phosphonatomethylpyrimidine(2-)  (intracellular)
   Genes: BLC1_1199

9. 2-methyl-4-amino-5-hydroxymethylpyrimidine-diphosphate:4-methyl-5-(2-phosphoethyl)-thiazole 2-methyl-4-aminopyridine-5-methenyltransferase (MNXR55960_i), EC 2.5.1.3
   H(+) + 2-Methyl-4-amino-5-hydroxymethylpyrimidine diphosphate + 4-methyl-5-(2-phosphonatooxyethyl)thiazole(2-) <=> diphosphate(3-) + thiamine(1+) monophosphate(2-)  (intracellular)
   Genes: BLC1_1199

10. 1-Deoxy-D-xylulose-5-phosphate pyruvate-lyase (carboxylating) (MNXR1819_i), EC 2.2.1.7
   H(+) + pyruvate + D-glyceraldehyde 3-phosphate <=> CO(2) + 1-deoxy-D-xylulose 5-phosphate(2-)  (intracellular)
   Genes: BLC1_0564